One subsystem of SRR9219937.asm1 (Gibbons-Lab/2021_microbiome_course_data), a genome-scale metabolic model of an organism or community that the file does not name: 3 reactions and 5 genes.
The model file names no subsystems; reactions are grouped by the subsystem or pathway that their identifiers have in BiGG, VMH, KEGG or MetaCyc, so a group may be only a fragment of its pathway.

- H2O [cytosol] + 4 UDPglucose [cytosol] -> Cellulose (n=4 repeating units) [periplasm] + 4 H+ [cytosol] + 4 UDP [cytosol]. Cellulose synthase  UDP forming, encoded by k141_130_30 and k141_130_31 and k141_130_33.
- Cellulose (n=4 repeating units) + H2O -> 2 Cellobiose in the periplasm. Endo 1 4 D glucanase cellolose, encoded by k141_130_32.
- Cellobiose + H2O -> 2 D-Glucose in the periplasm. Beta glucosidase  periplasmic, encoded by k141_118_35.

Subsystem: Cell Envelope Biosynthesis, Cellulose Metabolism